Pathway: Biosynthesis of secondary metabolites - Prosthecochloris sp. SCSIO W1103 (part 2 of 2)
KEGG pathway proi01110
Organism: Prosthecochloris sp. SCSIO W1103 (Prokaryotes > Bacteria > Chlorobiota > Prosthecochloris)
The steps and any description are KEGG's general ones. This genome's genes are matched to them by orthology.
Only part of this genome's gene assignments is listed here.

Further reactions
- Pyruvate <=> Acetyl-CoA. 2 Reduced ferredoxin + Acetyl-CoA + CO2 + 2 H+ <=> 2 Oxidized ferredoxin + Pyruvate + CoA (R01196, EC 1.2.7.1, 1.2.7.11). Catalysed by 2-oxoglutarate/2-oxoacid ferredoxin oxidoreductase subunit alpha: OO005_07675, OO005_11690; 2-oxoglutarate/2-oxoacid ferredoxin oxidoreductase subunit beta: OO005_07670, OO005_11695; pyruvate-ferredoxin/flavodoxin oxidoreductase: nifJ (OO005_09915).
- Oxaloacetate <=> Phosphoenolpyruvate. GTP + Oxaloacetate <=> GDP + Phosphoenolpyruvate + CO2 (R00431, EC 4.1.1.32). Catalysed by phosphoenolpyruvate carboxykinase (GTP): OO005_00185.
- Oxaloacetate <=> Phosphoenolpyruvate. ITP + Oxaloacetate <=> IDP + Phosphoenolpyruvate + CO2 (R00726, EC 4.1.1.32). Catalysed by phosphoenolpyruvate carboxykinase (GTP): OO005_00185.
- Sinapyl alcohol <=> Syringyl lignin (R03919, EC 1.11.1.21). Catalysed by catalase-peroxidase: katG (OO005_00615).
- L-Tyrosine <=> 3-(4-Hydroxyphenyl)pyruvate. L-Tyrosine + 2-Oxoglutarate <=> 3-(4-Hydroxyphenyl)pyruvate + L-Glutamate (R00734, EC 2.6.1.1, 2.6.1.9). Catalysed by aspartate aminotransferase: OO005_07215; histidinol-phosphate aminotransferase: cobD, hisC.
- Coniferyl alcohol <=> Guaiacyl lignin (R02596, EC 1.11.1.21). Catalysed by catalase-peroxidase: katG.
- 4-Coumaryl alcohol <=> p-Hydroxyphenyl lignin (R04007, EC 1.11.1.21). Catalysed by catalase-peroxidase: katG.
- Dimethylallyl diphosphate <=> tRNA containing 6-isopentenyladenosine. Dimethylallyl diphosphate + tRNA adenine <=> Diphosphate + tRNA containing 6-isopentenyladenosine (R01122, EC 2.5.1.75). Catalysed by tRNA dimethylallyltransferase: miaA (OO005_07170).
- 2-Oxoglutarate <=> Succinyl-CoA. 2 Reduced ferredoxin + Succinyl-CoA + CO2 + 2 H+ <=> 2 Oxidized ferredoxin + 2-Oxoglutarate + CoA (R01197, EC 1.2.7.11, 1.2.7.3). Catalysed by 2-oxoglutarate/2-oxoacid ferredoxin oxidoreductase subunit alpha: OO005_07675, OO005_11690; 2-oxoglutarate/2-oxoacid ferredoxin oxidoreductase subunit beta: OO005_07670, OO005_11695.
- 2-Oxoglutarate <=> Succinyl-CoA. 2-Oxoglutarate + CoA + NAD+ <=> Succinyl-CoA + CO2 + NADH + H+ (R08549, EC 1.2.1.105). Catalysed by dihydrolipoyl dehydrogenase: lpdA.
- L-Glutamate <=> 2-Oxoglutarate. 2 L-Glutamate + NADP+ <=> L-Glutamine + 2-Oxoglutarate + NADPH + H+ (R00114, EC 1.4.1.13). Catalysed by glutamate synthase (NADPH) large chain: gltB (OO005_08925); glutamate synthase (NADPH) small chain: OO005_10685.
- L-Glutamate <=> L-Glutamyl 5-phosphate. ATP + L-Glutamate <=> ADP + L-Glutamyl 5-phosphate (R00239, EC 2.7.2.11). Catalysed by glutamate 5-kinase: proB (OO005_08485).
- L-Glutamate <=> N-Acetyl-L-glutamate. Acetyl-CoA + L-Glutamate <=> CoA + N-Acetyl-L-glutamate (R00259, EC 2.3.1.1). Catalysed by glutamate N-acetyltransferase / amino-acid N-acetyltransferase: argJ (OO005_05665).
- N-Acetyl-L-glutamate <=> N-Acetyl-L-glutamate 5-phosphate. ATP + N-Acetyl-L-glutamate <=> ADP + N-Acetyl-L-glutamate 5-phosphate (R02649, EC 2.7.2.8). Catalysed by acetylglutamate kinase: argB (OO005_05660).
- Uroporphyrinogen I <=> Coproporphyrinogen I. Uroporphyrinogen I <=> Coproporphyrinogen I + 4 CO2 (R04972, EC 4.1.1.37). Catalysed by uroporphyrinogen decarboxylase: hemE.
- Protoporphyrin <=> Magnesium protoporphyrin. ATP + Protoporphyrin + Magnesium cation + H2O <=> ADP + Orthophosphate + Magnesium protoporphyrin + 2 H+ (R03877, EC 6.6.1.1). Catalysed by magnesium chelatase subunit H: bchH (OO005_01885); magnesium chelatase subunit D: OO005_06650; magnesium chelatase subunit I: OO005_06645.
- Magnesium protoporphyrin <=> Magnesium protoporphyrin monomethyl ester. S-Adenosyl-L-methionine + Magnesium protoporphyrin <=> S-Adenosyl-L-homocysteine + Magnesium protoporphyrin monomethyl ester (R04237, EC 2.1.1.11). Catalysed by magnesium-protoporphyrin O-methyltransferase: bchM (OO005_01875).
- 13(1)-Oxo-magnesium-protoporphyrin IX 13-monomethyl ester <=> Divinylprotochlorophyllide. 13(1)-Oxo-magnesium-protoporphyrin IX 13-monomethyl ester + S-Adenosyl-L-methionine <=> Divinylprotochlorophyllide + 5'-Deoxyadenosine + L-Methionine (R06270, EC 1.21.98.3). Catalysed by anaerobic magnesium-protoporphyrin IX monomethyl ester cyclase: bchE (OO005_01870).
- 13(1)-Hydroxy-magnesium-protoporphyrin IX 13-monomethyl ester <=> 13(1)-Oxo-magnesium-protoporphyrin IX 13-monomethyl ester. 13(1)-Hydroxy-magnesium-protoporphyrin IX 13-monomethyl ester + S-Adenosyl-L-methionine <=> 13(1)-Oxo-magnesium-protoporphyrin IX 13-monomethyl ester + 5'-Deoxyadenosine + L-Methionine (R06269, EC 1.21.98.3). Catalysed by anaerobic magnesium-protoporphyrin IX monomethyl ester cyclase: bchE.
- Magnesium protoporphyrin monomethyl ester <=> 13(1)-Hydroxy-magnesium-protoporphyrin IX 13-monomethyl ester. Magnesium protoporphyrin monomethyl ester + S-Adenosyl-L-methionine + H2O <=> 13(1)-Hydroxy-magnesium-protoporphyrin IX 13-monomethyl ester + 5'-Deoxyadenosine + L-Methionine (R06268, EC 1.21.98.3). Catalysed by anaerobic magnesium-protoporphyrin IX monomethyl ester cyclase: bchE.
- 3-Phospho-D-glycerate <=> 3-Phospho-D-glyceroyl phosphate. ATP + 3-Phospho-D-glycerate <=> ADP + 3-Phospho-D-glyceroyl phosphate (R01512, EC 2.7.2.3). Catalysed by phosphoglycerate kinase: OO005_12860.
- 3-Phospho-D-glycerate <=> 3-Phosphonooxypyruvate. 3-Phospho-D-glycerate + NAD+ <=> 3-Phosphonooxypyruvate + NADH + H+ (R01513, EC 1.1.1.95). Catalysed by D-3-phosphoglycerate dehydrogenase / 2-oxoglutarate reductase: OO005_04720.
- L-Serine <=> O-Phospho-L-serine. O-Phospho-L-serine + H2O <=> L-Serine + Orthophosphate (R00582, EC 3.1.3.3). Catalysed by phosphoserine phosphatase: serB (OO005_11520).
- O-Phospho-L-serine <=> 3-Phosphonooxypyruvate. O-Phospho-L-serine + 2-Oxoglutarate <=> 3-Phosphonooxypyruvate + L-Glutamate (R04173, EC 2.6.1.52). Catalysed by phosphoserine aminotransferase: serC (OO005_04725), serC (OO005_04975).
- L-Serine <=> L-Cysteine. L-Serine + Hydrogen sulfide <=> L-Cysteine + H2O (R00891, EC 4.2.1.22). Catalysed by cystathionine beta-synthase: OO005_02010.
- L-Serine <=> L-Cystathionine. L-Serine + L-Homocysteine <=> L-Cystathionine + H2O (R01290, EC 4.2.1.22). Catalysed by cystathionine beta-synthase: OO005_02010.
- L-Homocysteine <=> L-Methionine. 5-Methyltetrahydrofolate + L-Homocysteine <=> Tetrahydrofolate + L-Methionine (R00946, EC 2.1.1.13). Catalysed by 5-methyltetrahydrofolate--homocysteine methyltransferase: metH (OO005_02130).
- 2-Oxo-5-methylthiopentanoic acid <=> Homomethionine. 2-Oxo-5-methylthiopentanoic acid + L-Amino acid <=> Homomethionine + 2-Oxo acid (R08622, EC 2.6.1.-). Catalysed by branched-chain amino acid aminotransferase: OO005_09825.
- L-Homocysteine <=> L-Methionine. 5-Methyltetrahydropteroyltri-L-glutamate + L-Homocysteine <=> Tetrahydropteroyltri-L-glutamate + L-Methionine (R04405, EC 2.1.1.14). Catalysed by 5-methyltetrahydropteroyltriglutamate--homocysteine methyltransferase: metE (OO005_02125).
- 2-Phospho-D-glycerate <=> Phosphoenolpyruvate. 2-Phospho-D-glycerate <=> Phosphoenolpyruvate + H2O (R00658, EC 4.2.1.11). Catalysed by enolase 1/2/3: eno (OO005_11800).
- 2-Phospho-D-glycerate <=> 3-Phospho-D-glycerate (R01518, EC 5.4.2.11). Catalysed by 2,3-bisphosphoglycerate-dependent phosphoglycerate mutase: gpmA (OO005_08930).
- Ammonia <=> L-Glutamine. L-Glutamine + H2O <=> L-Glutamate + Ammonia (R00256, EC 3.5.1.2, 6.3.5.5). Catalysed by carbamoyl-phosphate synthase large subunit: carB; carbamoyl-phosphate synthase small subunit: carA; phosphoribosylformylglycinamidine synthase subunit PurQ / glutaminase: purQ (OO005_07800).
- L-Proline <=> (S)-1-Pyrroline-5-carboxylate. L-Proline + NAD+ <=> (S)-1-Pyrroline-5-carboxylate + NADH + H+ (R01248, EC 1.5.1.2). Catalysed by pyrroline-5-carboxylate reductase: proC (OO005_01190).
- L-Proline <=> (S)-1-Pyrroline-5-carboxylate. L-Proline + NADP+ <=> (S)-1-Pyrroline-5-carboxylate + NADPH + H+ (R01251, EC 1.5.1.2). Catalysed by pyrroline-5-carboxylate reductase: proC.
- ATP + Glycerol <=> ADP + sn-Glycerol 3-phosphate (R00847, EC 2.7.1.30). Catalysed by glycerol kinase: glpK (OO005_08180).
- Links D-Glyceraldehyde and D-Glycerate. D-Glyceraldehyde + NAD+ + H2O <=> D-Glycerate + NADH + H+ (R01752, EC 1.2.1.3). Catalysed by aldehyde dehydrogenase (NAD+): OO005_10880.
- CDP-diacylglycerol <=> Phosphatidylserine. CDP-diacylglycerol + L-Serine <=> CMP + Phosphatidylserine (R01800, EC 2.7.8.8). Catalysed by CDP-diacylglycerol---serine O-phosphatidyltransferase: pssA (OO005_07810).
- Phosphatidate <=> CDP-diacylglycerol. CTP + Phosphatidate <=> Diphosphate + CDP-diacylglycerol (R01799, EC 2.7.7.41). Catalysed by phosphatidate cytidylyltransferase: OO005_11190.
- N-Acetyl-L-glutamate 5-semialdehyde <=> N-Acetyl-L-glutamate 5-phosphate. N-Acetyl-L-glutamate 5-semialdehyde + Orthophosphate + NADP+ <=> N-Acetyl-L-glutamate 5-phosphate + NADPH + H+ (R03443, EC 1.2.1.38). Catalysed by N-acetyl-gamma-glutamyl-phosphate reductase: argC (OO005_05670).
- sn-Glycerol 3-phosphate <=> Glycerone phosphate. sn-Glycerol 3-phosphate + NAD+ <=> Glycerone phosphate + NADH + H+ (R00842, EC 1.1.1.94). Catalysed by glycerol-3-phosphate dehydrogenase (NAD(P)+): OO005_12480.
- sn-Glycerol 3-phosphate <=> Glycerone phosphate. sn-Glycerol 3-phosphate + NADP+ <=> Glycerone phosphate + NADPH + H+ (R00844, EC 1.1.1.94). Catalysed by glycerol-3-phosphate dehydrogenase (NAD(P)+): OO005_12480.
- sn-Glycerol 3-phosphate <=> 1-Acyl-sn-glycerol 3-phosphate. Acyl phosphate + sn-Glycerol 3-phosphate <=> 1-Acyl-sn-glycerol 3-phosphate + Orthophosphate (R12241, EC 2.3.1.275). Catalysed by acyl phosphate:glycerol-3-phosphate acyltransferase: plsY (OO005_12485).
- D-Ribulose 5-phosphate <=> D-Xylulose 5-phosphate (R01529, EC 5.1.3.1). Catalysed by ribulose-phosphate 3-epimerase: rpe (OO005_10225).
- 2-Polyprenyl-6-methoxy-1,4-benzoquinone <=> 2-Polyprenyl-3-methyl-6-methoxy-1,4-benzoquinone. 2-Polyprenyl-6-methoxy-1,4-benzoquinone + S-Adenosyl-L-methionine <=> 2-Polyprenyl-3-methyl-6-methoxy-1,4-benzoquinone + S-Adenosyl-L-homocysteine (R08774). Catalysed by demethylmenaquinone methyltransferase / 2-methoxy-6-polyprenyl-1,4-benzoquinol methylase: OO005_00465.
- D-Fructose 6-phosphate <=> D-Fructose 1,6-bisphosphate. ATP + D-Fructose 6-phosphate <=> ADP + D-Fructose 1,6-bisphosphate (R00756, EC 2.7.1.11). Catalysed by 6-phosphofructokinase 1: OO005_09820.
- D-Fructose 1,6-bisphosphate <=> Glycerone phosphate + D-Glyceraldehyde 3-phosphate (R01068, EC 4.1.2.13). Catalysed by fructose-bisphosphate aldolase, class II: OO005_05625.
- D-Glyceraldehyde 3-phosphate <=> Glycerone phosphate (R01015, EC 5.3.1.1). Catalysed by triosephosphate isomerase (TIM): tpiA (OO005_08405).
- D-Glyceraldehyde 3-phosphate <=> 3-Phospho-D-glyceroyl phosphate. D-Glyceraldehyde 3-phosphate + Orthophosphate + NAD+ <=> 3-Phospho-D-glyceroyl phosphate + NADH + H+ (R01061, EC 1.2.1.12). Catalysed by glyceraldehyde 3-phosphate dehydrogenase (phosphorylating): gap (OO005_08525).
- D-Glyceraldehyde 3-phosphate + D-Fructose 6-phosphate <=> D-Erythrose 4-phosphate + D-Xylulose 5-phosphate. D-Fructose 6-phosphate + D-Glyceraldehyde 3-phosphate <=> D-Erythrose 4-phosphate + D-Xylulose 5-phosphate (R01067, EC 2.2.1.1). Catalysed by transketolase: tkt (OO005_02085), OO005_04890.
- D-Glyceraldehyde 3-phosphate + Sedoheptulose 7-phosphate <=> D-Xylulose 5-phosphate + D-Ribose 5-phosphate. Sedoheptulose 7-phosphate + D-Glyceraldehyde 3-phosphate <=> D-Ribose 5-phosphate + D-Xylulose 5-phosphate (R01641, EC 2.2.1.1). Catalysed by transketolase: tkt, OO005_04890.
- D-Ribose 5-phosphate <=> D-Ribulose 5-phosphate (R01056, EC 5.3.1.6). Catalysed by ribose 5-phosphate isomerase B: rpiB (OO005_05610).
- D-Glyceraldehyde 3-phosphate + Sedoheptulose 7-phosphate <=> D-Erythrose 4-phosphate + D-Fructose 6-phosphate. Sedoheptulose 7-phosphate + D-Glyceraldehyde 3-phosphate <=> D-Erythrose 4-phosphate + D-Fructose 6-phosphate (R08575, EC 2.2.1.2). Catalysed by transaldolase: fsa (OO005_12635).
- D-Fructose 6-phosphate <=> D-Fructose 1,6-bisphosphate. D-Fructose 1,6-bisphosphate + H2O <=> D-Fructose 6-phosphate + Orthophosphate (R00762, EC 3.1.3.11). Catalysed by fructose-1,6-bisphosphatase I: fbp (OO005_03455).
- 2-Oxoadipate <=> Glutaryl-CoA. 2-Oxoadipate + CoA + NAD+ <=> Glutaryl-CoA + CO2 + NADH + H+ (R01933, EC 1.2.1.-). Catalysed by dihydrolipoyl dehydrogenase: lpdA.
- Indole <=> L-Tryptophan. L-Serine + Indole <=> L-Tryptophan + H2O (R00674, EC 4.2.1.20). Catalysed by tryptophan synthase alpha chain: trpA; tryptophan synthase beta chain: trpB; tryptophan synthase beta chain: OO005_11330.
- Prephenate <=> 3-(4-Hydroxyphenyl)pyruvate. Prephenate + NAD+ <=> 3-(4-Hydroxyphenyl)pyruvate + CO2 + NADH + H+ (R01728, EC 1.3.1.12). Catalysed by prephenate dehydrogenase: OO005_00965.
- Isocitrate <=> Oxalosuccinate. Isocitrate + NADP+ <=> Oxalosuccinate + NADPH + H+ (R01899, EC 1.1.1.42). Catalysed by isocitrate dehydrogenase: OO005_09610.
- Oxalosuccinate <=> 2-Oxoglutarate. Oxalosuccinate <=> 2-Oxoglutarate + CO2 (R00268, EC 1.1.1.42). Catalysed by isocitrate dehydrogenase: OO005_09610.
- (S)-Malate <=> Fumarate. (S)-Malate <=> Fumarate + H2O (R01082, EC 4.2.1.2). Catalysed by fumarate hydratase, class II: fumC (OO005_04960).
- D-Glucose 1-phosphate <=> alpha-D-Glucose 6-phosphate (R00959, EC 5.4.2.2). Catalysed by phosphoglucomutase: pgm (OO005_04950).
- alpha-D-Glucose 6-phosphate <=> beta-D-Glucose 6-phosphate (R02739, EC 5.3.1.9). Catalysed by glucose-6-phosphate isomerase: pgi (OO005_07045).
- beta-D-Glucose 6-phosphate <=> D-Glucono-1,5-lactone 6-phosphate. beta-D-Glucose 6-phosphate + NADP+ <=> D-Glucono-1,5-lactone 6-phosphate + NADPH + H+ (R02736, EC 1.1.1.363, 1.1.1.49). Catalysed by glucose-6-phosphate 1-dehydrogenase: zwf (OO005_10825).
- D-Glucono-1,5-lactone 6-phosphate <=> 6-Phospho-D-gluconate. D-Glucono-1,5-lactone 6-phosphate + H2O <=> 6-Phospho-D-gluconate (R02035, EC 3.1.1.31). Catalysed by 6-phosphogluconolactonase: pgl (OO005_02080).
- 6-Phospho-D-gluconate <=> D-Ribulose 5-phosphate. 6-Phospho-D-gluconate + NADP+ <=> D-Ribulose 5-phosphate + CO2 + NADPH + H+ (R01528, EC 1.1.1.44). Catalysed by 6-phosphogluconate dehydrogenase: gnd (OO005_10830).
- 6-Phospho-D-gluconate <=> D-Ribulose 5-phosphate. 6-Phospho-D-gluconate + NAD+ <=> D-Ribulose 5-phosphate + CO2 + NADH + H+ (R10221, EC 1.1.1.343). Catalysed by 6-phosphogluconate dehydrogenase: gnd.
- beta-D-Glucose 6-phosphate <=> D-Glucono-1,5-lactone 6-phosphate. beta-D-Glucose 6-phosphate + NAD+ <=> D-Glucono-1,5-lactone 6-phosphate + NADH + H+ (R10907, EC 1.1.1.363). Catalysed by glucose-6-phosphate 1-dehydrogenase: zwf.
- alpha-D-Glucose 6-phosphate <=> beta-D-Fructose 6-phosphate (R02740, EC 5.3.1.9). Catalysed by glucose-6-phosphate isomerase: pgi.
- alpha-D-Glucose 6-phosphate <=> D-Fructose 6-phosphate (R13199, EC 5.3.1.9). Catalysed by glucose-6-phosphate isomerase: pgi.
- D-Glucose 1-phosphate <=> D-Glucose 6-phosphate (R08639, EC 5.4.2.2). Catalysed by phosphoglucomutase: pgm.
- D-Glucose 6-phosphate <=> D-Glucose. ATP + D-Glucose <=> ADP + D-Glucose 6-phosphate (R00299, EC 2.7.1.2). Catalysed by glucokinase: OO005_01715.
- D-Glucose 6-phosphate <=> D-Fructose 6-phosphate (R00771, EC 5.3.1.9). Catalysed by glucose-6-phosphate isomerase: pgi.
- 1D-myo-Inositol 3-phosphate <=> myo-Inositol. 1D-myo-Inositol 3-phosphate + H2O <=> myo-Inositol + Orthophosphate (R01187, EC 3.1.3.25). Catalysed by myo-inositol-1(or 4)-monophosphatase: OO005_10175.
- Starch <=> D-Glucose 1-phosphate. Starch + Orthophosphate <=> Amylose + D-Glucose 1-phosphate (R02111, EC 2.4.1.1). Catalysed by glycogen phosphorylase: glgP (OO005_09465).
- Starch <=> Maltose + Dextrin. Starch <=> Dextrin + Maltose (R02112, EC 3.2.1.1). Catalysed by alpha-amylase: OO005_01030; maltose alpha-D-glucosyltransferase / alpha-amylase: treS (OO005_12245).
- Maltodextrin <=> Maltose. Maltodextrin + H2O <=> Maltose (R11262, EC 3.2.1.1). Catalysed by alpha-amylase: OO005_01030; maltose alpha-D-glucosyltransferase / alpha-amylase: treS.
- L-Homoserine <=> O-Succinyl-L-homoserine. Succinyl-CoA + L-Homoserine <=> CoA + O-Succinyl-L-homoserine (R01777, EC 2.3.1.46). Catalysed by homoserine O-acetyltransferase/O-succinyltransferase: metX (OO005_09505).
- Succinate <=> Succinyl-CoA. ATP + Succinate + CoA <=> ADP + Orthophosphate + Succinyl-CoA (R00405, EC 6.2.1.5). Catalysed by succinyl-CoA synthetase alpha subunit: sucD (OO005_10960); succinyl-CoA synthetase beta subunit: sucC (OO005_08950).
- Succinate <=> Fumarate. Quinone + Succinate <=> Hydroquinone + Fumarate (R02164, EC 1.3.5.1). Catalysed by succinate dehydrogenase flavoprotein subunit: OO005_11965, sdhA (OO005_12755); succinate dehydrogenase iron-sulfur subunit: OO005_04020, OO005_11960; succinate dehydrogenase cytochrome b subunit: OO005_11955, sdhC (OO005_12765); succinate dehydrogenase membrane anchor subunit: OO005_12760.
- gamma-Carotene <=> Chlorobactene. gamma-Carotene + 2 Acceptor <=> Chlorobactene + 2 Reduced acceptor (R07541, EC 1.3.99.39). Catalysed by carotenoid phi-ring synthase / carotenoid chi-ring synthase: OO005_09795.
- Aminofructose 6-phosphate <=> Iminoerythrose 4-phosphate. Aminofructose 6-phosphate + D-Ribose 5-phosphate <=> Iminoerythrose 4-phosphate + Sedoheptulose 7-phosphate (R06590, EC 2.2.1.1). Catalysed by transketolase: tkt, OO005_04890.
- AMP <=> ADP. ATP + AMP <=> 2 ADP (R00127, EC 2.7.4.3). Catalysed by adenylate kinase: adk (OO005_06210).
- IMP <=> 1-(5'-Phosphoribosyl)-5-formamido-4-imidazolecarboxamide. IMP + H2O <=> 1-(5'-Phosphoribosyl)-5-formamido-4-imidazolecarboxamide (R01127, EC 3.5.4.10). Catalysed by phosphoribosylaminoimidazolecarboxamide formyltransferase / IMP cyclohydrolase: purH (OO005_08660).
- IMP <=> Xanthosine 5'-phosphate. IMP + NAD+ + H2O <=> Xanthosine 5'-phosphate + NADH + H+ (R01130, EC 1.1.1.205). Catalysed by IMP dehydrogenase: guaB (OO005_07595).
- Xanthosine 5'-phosphate <=> Xanthine. Xanthosine 5'-phosphate + Diphosphate <=> Xanthine + 5-Phospho-alpha-D-ribose 1-diphosphate (R02142, EC 2.4.2.8). Catalysed by hypoxanthine phosphoribosyltransferase: hpt (OO005_03720).
- Xanthosine 5'-phosphate <=> Xanthosine. Xanthosine 5'-phosphate + H2O <=> Xanthosine + Orthophosphate (R02719, EC 3.1.3.5). Catalysed by 5'/3'-nucleotidase: surE (OO005_02410).
- Sulfate <=> Adenylyl sulfate. ATP + Sulfate <=> Diphosphate + Adenylyl sulfate (R00529, EC 2.7.7.4). Catalysed by bifunctional enzyme CysN/CysC: cysN (OO005_02895); sulfate adenylyltransferase subunit 2: cysD (OO005_02890); sulfate adenylyltransferase: sat (OO005_03205).
- Ethanol <=> Acetaldehyde. Ethanol + NAD+ <=> Acetaldehyde + NADH + H+ (R00754, EC 1.1.1.1). Catalysed by alcohol dehydrogenase, propanol-preferring: OO005_07405.
- 5-Phosphoribosylamine <=> 5-Phospho-alpha-D-ribose 1-diphosphate. 5-Phosphoribosylamine + Diphosphate + L-Glutamate <=> L-Glutamine + 5-Phospho-alpha-D-ribose 1-diphosphate + H2O (R01072, EC 2.4.2.14). Catalysed by amidophosphoribosyltransferase: purF (OO005_08695).
- L-Leucine <=> 4-Methyl-2-oxopentanoate. L-Leucine + 2-Oxoglutarate <=> 4-Methyl-2-oxopentanoate + L-Glutamate (R01090, EC 2.6.1.42). Catalysed by branched-chain amino acid aminotransferase: OO005_09825.
- beta-D-Glucose <=> beta-D-Glucose 6-phosphate. ATP + beta-D-Glucose <=> ADP + beta-D-Glucose 6-phosphate (R01600, EC 2.7.1.2). Catalysed by glucokinase: OO005_01715.
- Apo-[acyl-carrier protein] <=> Acyl-carrier protein. CoA + Apo-[acyl-carrier protein] <=> Adenosine 3',5'-bisphosphate + Acyl-carrier protein (R01625, EC 2.7.8.7). Catalysed by holo-[acyl-carrier protein] synthase: acpS (OO005_12170).
- alpha-D-Glucose <=> alpha-D-Glucose 6-phosphate. ATP + alpha-D-Glucose <=> ADP + alpha-D-Glucose 6-phosphate (R01786, EC 2.7.1.2). Catalysed by glucokinase: OO005_01715.
- N-Acetylornithine <=> N-Acetyl-L-glutamate 5-semialdehyde. N-Acetylornithine + 2-Oxoglutarate <=> N-Acetyl-L-glutamate 5-semialdehyde + L-Glutamate (R02283, EC 2.6.1.11). Catalysed by acetylornithine/N-succinyldiaminopimelate aminotransferase: OO005_09045.
- 5-Phosphoribosylamine <=> 5'-Phosphoribosylglycinamide. ATP + 5-Phosphoribosylamine + Glycine <=> ADP + Orthophosphate + 5'-Phosphoribosylglycinamide (R04144, EC 6.3.4.13). Catalysed by phosphoribosylamine---glycine ligase: purD (OO005_10245).
- 5'-Phosphoribosylglycinamide <=> 5'-Phosphoribosyl-N-formylglycinamide. 10-Formyltetrahydrofolate + 5'-Phosphoribosylglycinamide <=> Tetrahydrofolate + 5'-Phosphoribosyl-N-formylglycinamide (R04325, EC 2.1.2.2). Catalysed by phosphoribosylglycinamide formyltransferase 1: purN (OO005_08665).
- 5'-Phosphoribosyl-N-formylglycinamide <=> 2-(Formamido)-N1-(5'-phosphoribosyl)acetamidine. ATP + 5'-Phosphoribosyl-N-formylglycinamide + L-Glutamine + H2O <=> ADP + Orthophosphate + 2-(Formamido)-N1-(5'-phosphoribosyl)acetamidine + L-Glutamate (R04463, EC 6.3.5.3). Catalysed by phosphoribosylformylglycinamidine synthase subunit PurS: purS (OO005_07805); phosphoribosylformylglycinamidine synthase subunit PurQ / glutaminase: purQ; phosphoribosylformylglycinamidine synthase subunit PurL: purL (OO005_05315).
- 2-(Formamido)-N1-(5'-phosphoribosyl)acetamidine <=> Aminoimidazole ribotide. ATP + 2-(Formamido)-N1-(5'-phosphoribosyl)acetamidine <=> ADP + Orthophosphate + Aminoimidazole ribotide (R04208, EC 6.3.3.1). Catalysed by phosphoribosylformylglycinamidine cyclo-ligase: purM (OO005_12490).
- 5-Carboxyamino-1-(5-phospho-D-ribosyl)imidazole <=> 1-(5-Phospho-D-ribosyl)-5-amino-4-imidazolecarboxylate (R07405, EC 5.4.99.18). Catalysed by 5-(carboxyamino)imidazole ribonucleotide mutase: purE (OO005_08990).
- 1-(5'-Phosphoribosyl)-5-amino-4-(N-succinocarboxamide)-imidazole <=> 1-(5'-Phosphoribosyl)-5-amino-4-imidazolecarboxamide. 1-(5'-Phosphoribosyl)-5-amino-4-(N-succinocarboxamide)-imidazole <=> Fumarate + 1-(5'-Phosphoribosyl)-5-amino-4-imidazolecarboxamide (R04559, EC 4.3.2.2). Catalysed by adenylosuccinate lyase: purB (OO005_06860).
- 1-(5'-Phosphoribosyl)-5-amino-4-imidazolecarboxamide <=> 1-(5'-Phosphoribosyl)-5-formamido-4-imidazolecarboxamide. 10-Formyltetrahydrofolate + 1-(5'-Phosphoribosyl)-5-amino-4-imidazolecarboxamide <=> Tetrahydrofolate + 1-(5'-Phosphoribosyl)-5-formamido-4-imidazolecarboxamide (R04560, EC 2.1.2.3). Catalysed by phosphoribosylaminoimidazolecarboxamide formyltransferase / IMP cyclohydrolase: purH.
- 5'-Phosphoribosylglycinamide <=> 5'-Phosphoribosyl-N-formylglycinamide. Formate + ATP + 5'-Phosphoribosylglycinamide <=> ADP + Orthophosphate + 5'-Phosphoribosyl-N-formylglycinamide (R06974, EC 6.3.1.21). Catalysed by phosphoribosylglycinamide formyltransferase 2: purT (OO005_12885).
- 2-Octaprenyl-6-methoxy-1,4-benzoquinone <=> 2-Octaprenyl-3-methyl-6-methoxy-1,4-benzoquinone. 2-Octaprenyl-6-methoxy-1,4-benzoquinone + S-Adenosyl-L-methionine <=> 2-Octaprenyl-3-methyl-6-methoxy-1,4-benzoquinone + S-Adenosyl-L-homocysteine (R04990). Catalysed by demethylmenaquinone methyltransferase / 2-methoxy-6-polyprenyl-1,4-benzoquinol methylase: OO005_00465.
- Protochlorophyllide <=> Divinylprotochlorophyllide. Divinylprotochlorophyllide + 2 H+ <=> Protochlorophyllide (R06271). Catalysed by divinyl protochlorophyllide a 8-vinyl-reductase: bchJ (OO005_01680).
- Chlorophyllide <=> Protochlorophyllide. Chlorophyllide + Oxidized ferredoxin + 2 ADP + 2 Orthophosphate <=> Protochlorophyllide + Reduced ferredoxin + 2 ATP + 2 H2O (R06282, EC 1.3.7.7). Catalysed by light-independent protochlorophyllide reductase subunit L: bchL (OO005_01635); light-independent protochlorophyllide reductase subunit N: bchN (OO005_01625).
- Chlorophyllide <=> Chlorophyll a. Chlorophyllide + Phytyl diphosphate <=> Chlorophyll a + Diphosphate (R06284, EC 2.5.1.62). Catalysed by chlorophyll/bacteriochlorophyll a synthase: chlG (OO005_07345), chlG (OO005_09850).
- Chlorophyllide b <=> Chlorophyll b. Chlorophyllide b + Phytyl diphosphate <=> Chlorophyll b + Diphosphate (R09067, EC 2.5.1.62). Catalysed by chlorophyll/bacteriochlorophyll a synthase: chlG.
- Chlorophyllide <=> 3-Vinylbacteriochlorophyllide a. Chlorophyllide + 2 Reduced ferredoxin + ATP + H2O + 2 H+ <=> 3-Vinylbacteriochlorophyllide a + 2 Oxidized ferredoxin + ADP + Orthophosphate (R09053, EC 1.3.7.15). Catalysed by 3,8-divinyl chlorophyllide a/chlorophyllide a reductase subunit Y: bchY (OO005_02305); 3,8-divinyl chlorophyllide a/chlorophyllide a reductase subunit Z: bchZ (OO005_00790).
- 3-Vinylbacteriochlorophyllide a <=> 3-Hydroxyethylbacteriochlorophyllide a. 3-Vinylbacteriochlorophyllide a + H2O <=> 3-Hydroxyethylbacteriochlorophyllide a (R09054, EC 4.2.1.165). Catalysed by 3-vinyl bacteriochlorophyllide hydratase: bchF (OO005_08275).
- 3-Hydroxyethylbacteriochlorophyllide a <=> Bacteriochlorophyllide a. 3-Hydroxyethylbacteriochlorophyllide a + NAD+ <=> Bacteriochlorophyllide a + NADH + H+ (R09055, EC 1.1.1.396). Catalysed by bacteriochlorophyllide a dehydrogenase: bchC (OO005_08280).
- Bacteriochlorophyllide a <=> Geranylgeranyl bacteriochlorophyllide a. Geranylgeranyl diphosphate + Bacteriochlorophyllide a <=> Geranylgeranyl bacteriochlorophyllide a + Diphosphate (R11514, EC 2.5.1.133). Catalysed by chlorophyll/bacteriochlorophyll a synthase: chlG.
- Chlorophyllide <=> 3-Hydroxyethylchlorophyllide a. Chlorophyllide + H2O <=> 3-Hydroxyethylchlorophyllide a (R09059, EC 4.2.1.165). Catalysed by 3-vinyl bacteriochlorophyllide hydratase: bchF.
- 3-Hydroxyethylchlorophyllide a <=> 3-Hydroxyethylbacteriochlorophyllide a. 3-Hydroxyethylchlorophyllide a + 2 Reduced ferredoxin + ATP + H2O + 2 H+ <=> 3-Hydroxyethylbacteriochlorophyllide a + 2 Oxidized ferredoxin + ADP + Orthophosphate (R09060, EC 1.3.7.15). Catalysed by 3,8-divinyl chlorophyllide a/chlorophyllide a reductase subunit Y: bchY; 3,8-divinyl chlorophyllide a/chlorophyllide a reductase subunit Z: bchZ.
- Chlorophyllide <=> 8-Ethyl-12-methyl-3-vinylbacteriochlorophyllide d. Chlorophyllide + H2O <=> 8-Ethyl-12-methyl-3-vinylbacteriochlorophyllide d + Methanol + CO2 (R09061, EC 3.1.1.100). Catalysed by chlorophyllide a hydrolase: OO005_05855.
- 8,12-Diethyl-3-vinylbacteriochlorophyllide d <=> 12-Ethyl-8-propyl-3-vinylbacteriochlorophyllide d. 8,12-Diethyl-3-vinylbacteriochlorophyllide d + S-Adenosyl-L-methionine <=> 12-Ethyl-8-propyl-3-vinylbacteriochlorophyllide d + S-Adenosyl-L-homocysteine (R11508, EC 2.1.1.332). Catalysed by bacteriochlorophyllide d C-8(2)-methyltransferase: OO005_12020.
- 12-Ethyl-8-propyl-3-vinylbacteriochlorophyllide d <=> 12-Ethyl-8-isobutyl-3-vinylbacteriochlorophyllide d. 12-Ethyl-8-propyl-3-vinylbacteriochlorophyllide d + S-Adenosyl-L-methionine <=> 12-Ethyl-8-isobutyl-3-vinylbacteriochlorophyllide d + S-Adenosyl-L-homocysteine (R11509, EC 2.1.1.332). Catalysed by bacteriochlorophyllide d C-8(2)-methyltransferase: OO005_12020.
- 12-Ethyl-8-isobutyl-3-vinylbacteriochlorophyllide d <=> 12-Ethyl-8-isobutylbacteriochlorophyllide d. 12-Ethyl-8-isobutyl-3-vinylbacteriochlorophyllide d + H2O <=> 12-Ethyl-8-isobutylbacteriochlorophyllide d (R11513, EC 4.2.1.169). Catalysed by 3-vinyl bacteriochlorophyllide hydratase: bchF (OO005_12015).
- 12-Ethyl-8-propyl-3-vinylbacteriochlorophyllide d <=> 12-Ethyl-8-propylbacteriochlorophyllide d. 12-Ethyl-8-propyl-3-vinylbacteriochlorophyllide d + H2O <=> 12-Ethyl-8-propylbacteriochlorophyllide d (R11512, EC 4.2.1.169). Catalysed by 3-vinyl bacteriochlorophyllide hydratase: bchF.
- 8,12-Diethyl-3-vinylbacteriochlorophyllide d <=> 8,12-Diethylbacteriochlorophyllide d. 8,12-Diethyl-3-vinylbacteriochlorophyllide d + H2O <=> 8,12-Diethylbacteriochlorophyllide d (R11511, EC 4.2.1.169). Catalysed by 3-vinyl bacteriochlorophyllide hydratase: bchF.
- 8-Ethyl-12-methyl-3-vinylbacteriochlorophyllide d <=> 8-Ethyl-12-methylbacteriochlorophyllide d. 8-Ethyl-12-methyl-3-vinylbacteriochlorophyllide d + H2O <=> 8-Ethyl-12-methylbacteriochlorophyllide d (R11510, EC 4.2.1.169). Catalysed by 3-vinyl bacteriochlorophyllide hydratase: bchF.
- Bacteriochlorophyllide d <=> Bacteriochlorophyllide c. Bacteriochlorophyllide d + S-Adenosyl-L-methionine <=> Bacteriochlorophyllide c + S-Adenosyl-L-homocysteine (R09063, EC 2.1.1.333). Catalysed by bacteriochlorophyllide d C-20 methyltransferase: bchU (OO005_12745).
- Bacteriochlorophyllide c <=> Bacteriochlorophyll c. Bacteriochlorophyllide c + trans,trans-Farnesyl diphosphate <=> Bacteriochlorophyll c + Diphosphate (R09064, EC 2.5.1.-). Catalysed by bacteriochlorophyll c synthase: OO005_08045.
- Bacteriochlorophyllide d <=> Bacteriochlorophyll d. Bacteriochlorophyllide d + trans,trans-Farnesyl diphosphate <=> Bacteriochlorophyll d + Diphosphate (R09065, EC 2.5.1.-). Catalysed by bacteriochlorophyll c synthase: OO005_08045.
- D-Fructose <=> D-Fructose 6-phosphate. ATP + D-Fructose <=> ADP + D-Fructose 6-phosphate (R00760, EC 2.7.1.4). Catalysed by fructokinase: OO005_12895.
- Enzyme N6-(dihydrolipoyl)lysine + NAD+ <=> Enzyme N6-(lipoyl)lysine + NADH + H+ (R07618, EC 1.8.1.4). Catalysed by dihydrolipoyl dehydrogenase: lpdA.

Other genes on the map
- ppdK (OO005_10310): pyruvate, phosphate dikinase [K01006; EC 2.7.9.1]
- plsX (OO005_00840): phosphate acyltransferase [K03621; EC 2.3.1.274]
- OO005_03860: carbon-nitrogen hydrolase [K12251; EC 3.5.1.53]
- OO005_05565: hercynine sulfurtransferase [K28982; EC 2.8.1.-]

Modules complete in this genome
- Valine/isoleucine biosynthesis, pyruvate => valine / 2-oxobutanoate => isoleucine (M00019)
- Cysteine biosynthesis, serine => cysteine (M00021)
- Tryptophan biosynthesis, chorismate => tryptophan (M00023)
- Menaquinone biosynthesis, chorismate (+ polyprenyl-PP) => menaquinol (M00116)
- Threonine biosynthesis, aspartate => homoserine => threonine (M00018)
- C5 isoprenoid biosynthesis, non-mevalonate pathway (M00096)
- Leucine biosynthesis, 2-oxoisovalerate => 2-oxoisocaproate (M00432)
- dTDP-L-Rha biosynthesis, Glc-1P => dTDP-L-Rha (M00793)
- Ergothioneine anaerobic biosynthesis, histidine => ergothioneine (M01063)
